Model Exported from COBRA Toolbox (emilpaulitz/PCM): Galactose metabolism
Organism: an organism or community that the file does not name
12 reactions and 1 gene.

reaction | equation | compartment | EC | gene rule | PMID
R00801: sucrose glucohydrolase | H2O, water + Sucrose + 0.448082 prot_standard => Glucose + D-Fructose | chloroplast | 3.2.1.10, 3.2.1.20, 3.2.1.26, 3.2.1.48 | - | -
R01104: galactosylglycerol galactohydrolase | H2O, water + 3-beta-D-Galactosyl-sn-glycerol + 0.448082 prot_standard => Glycerol + D-Galactose | chloroplast | 3.2.1.22 | - | -
R10619: D-galactose 1-epimerase; | D-Galactose + 0.448082 prot_standard => alpha-D-Galactose | chloroplast | 5.1.3.3 | - | -
R01092: ATP:alpha-D-galactose 1-phosphotransferase | Adenosine 5-triphosphate + H+, proton + alpha-D-Galactose + 0.448082 prot_standard => Adenosine 5-diphosphate + alpha-D-Galactose 1-phosphate | chloroplast | 2.7.1.6 | - | -
R01092_REV: ATP:alpha-D-galactose 1-phosphotransferase (reversible) | Adenosine 5-diphosphate + alpha-D-Galactose 1-phosphate + 0.448082 prot_standard => Adenosine 5-triphosphate + H+, proton + alpha-D-Galactose | chloroplast | 2.7.1.6 | - | -
R00502_REV: UTP:alpha-D-galactose-1-phosphate uridylyltransferase (reversible) | Diphosphate, Pyrophosphate + UDP-alpha-D-galactose + H+, proton + 0.448082 prot_standard => Uridine triphosphate + alpha-D-Galactose 1-phosphate | chloroplast | 2.7.7.10, 2.7.7.64 | - | -
R00502: UTP:alpha-D-galactose-1-phosphate uridylyltransferase | Uridine triphosphate + alpha-D-Galactose 1-phosphate + 0.448082 prot_standard => Diphosphate, Pyrophosphate + UDP-alpha-D-galactose + H+, proton | chloroplast | 2.7.7.10, 2.7.7.64 | - | -
R00955_REV: UDP-glucose:alpha-D-galactose-1-phosphate uridylyltransferase (reversible) | UDP-alpha-D-galactose + 2 H+, proton + Glucose 1-phosphate + 0.448082 prot_standard => UDP-Glucose + alpha-D-Galactose 1-phosphate | chloroplast | 2.7.7.12 | - | -
R00955: UDP-glucose:alpha-D-galactose-1-phosphate uridylyltransferase | UDP-Glucose + alpha-D-Galactose 1-phosphate + 0.448082 prot_standard => UDP-alpha-D-galactose + 2 H+, proton + Glucose 1-phosphate | chloroplast | 2.7.7.12 | - | -
R00959: alpha-D-Glucose 1-phosphate 1,6-phosphomutase | 2 H+, proton + Glucose 1-phosphate + 0.11664 prot_G01317 => alpha-D-Glucose 6-phosphate | chloroplast | 5.4.2.2 | ATJea_5G50700 | -
R00959_REV: alpha-D-Glucose 1-phosphate 1,6-phosphomutase (reversible) | alpha-D-Glucose 6-phosphate + 0.0395638 prot_G01317 => 2 H+, proton + Glucose 1-phosphate | chloroplast | 5.4.2.2 | ATJea_5G50700 | -
R10619_REV: D-galactose 1-epimerase; (reversible) | alpha-D-Galactose + 0.448082 prot_standard => D-Galactose | chloroplast | 5.1.3.3 | - | -